# Cardiolipin Biosynthesis CL(22:5(7Z,10Z,13Z,16Z,19Z)/20:3(11Z,14Z,17Z)/22:5(7Z,10Z,13Z,16Z,19Z)/20:2(11Z,14Z)) (SMP0334936)

Organism: Mus musculus
Category: Metabolite Pathway / Metabolic

## Description
Cardiolipin (CL) is an important component of the inner mitochondrial membrane where it constitutes about 20% of the total lipid composition. It is essential for the optimal function of numerous enzymes that are involved in mitochondrial energy metabolism (Wikipedia). Cardiolipin biosynthesis occurs mainly in the mitochondria, but there also exists an alternative synthesis route for CDP-diacylglycerol that takes place in the endoplasmic reticulum. This second route may supplement this pathway. All membrane-localized enzymes are coloured dark green in the image. First, dihydroxyacetone phosphate (or glycerone phosphate) from glycolysis is used by the cytosolic enzyme glycerol-3-phosphate dehydrogenase [NAD(+)] to synthesize sn-glycerol 3-phosphate. Second, the mitochondrial outer membrane enzyme glycerol-3-phosphate acyltransferase esterifies an acyl-group to the sn-1 position of sn-glycerol 3-phosphate to form 1-acyl-sn-glycerol 3-phosphate (lysophosphatidic acid or LPA). Third, the enzyme 1-acyl-sn-glycerol-3-phosphate acyltransferase converts LPA into phosphatidic acid (PA or 1,2-diacyl-sn-glycerol 3-phosphate) by esterifying an acyl-group to the sn-2 position of the glycerol backbone. PA is then transferred to the inner mitochondrial membrane to continue cardiolipin synthesis. Fourth, magnesium-dependent phosphatidate cytidylyltransferase catalyzes the conversion of PA into CDP-diacylglycerol. Fifth, CDP-diacylglycerol--glycerol-3-phosphate 3-phosphatidyltransferase synthesizes phosphatidylglycerophosphate (PGP). Sixth, phosphatidylglycerophosphatase and protein-tyrosine phosphatase dephosphorylates PGP to form phosphatidylglycerol (PG). Last, cardiolipin synthase catalyzes the synthesis of cardiolipin by transferring a phosphatidyl group from a second CDP-diacylglycerol to PG. It requires a divalent metal cation cofactor.

## Reactions among these elements
1. Dihydroxyacetone phosphate + NADH => Glycerol 3-phosphate + NAD; catalyst: Glycerol-3-phosphate dehydrogenase [NAD(+)], cytoplasmic (Gpd1)
2. Clupanodonoyl-CoA + Glycerol 3-phosphate => Coenzyme A + LysoPA(22:5(7Z,10Z,13Z,16Z,19Z)/0:0); catalyst: Glycerol-3-phosphate acyltransferase (Gpam)

## Proteins
Glycerol-3-phosphate dehydrogenase [NAD(+)], cytoplasmic (Gpd1, P13707); Glycerol-3-phosphate dehydrogenase [NAD(+)], cytoplasmic (Gpd1, Q5DTS5); 1-Acyl-sn-glycerol-3-phosphate acyltransferase epsilon (Agpat5, Q9D1E8); 1-acyl-sn-glycerol-3-phosphate acyltransferase epsilon (Agpat5, Q8CGN6); Phosphatidate cytidylyltransferase 2 (Cds2, Q99L43); Phosphatidate cytidylyltransferase 2 (Cds2, Q6NSU1); CDP-diacylglycerol--glycerol-3-phosphate 3-phosphatidyltransferase, mitochondrial (Pgs1, Q8BHF7); CDP-diacylglycerol--glycerol-3-phosphate 3-phosphatidyltransferase, mitochondrial (Pgs1, Q8R4R7); Phosphatidylglycerophosphatase and protein-tyrosine phosphatase 1 (Ptpmt1, Q66GT5); Phosphatidylglycerophosphatase and protein-tyrosine phosphatase 1 (Ptpmt1, Q9D622); Glycerol-3-phosphate acyltransferase; Cardiolipin synthase

## Genes in the diagram
Gpam, Crls1

## Metabolites
Clupanodonoyl-CoA; Coenzyme A; Cytidine monophosphate; Cytidine triphosphate; Dihydroxyacetone phosphate; Eicosatrienoyl-CoA; Glycerol 3-phosphate; Hydrogen Ion; LysoPA(22:5(7Z,10Z,13Z,16Z,19Z)/0:0); NAD; NADH; PG(16:0/16:0); Phosphate; Pyrophosphate; Water

## References
PMID 3027100, PMID 3755721, PMID 3015943, PMID 1721057, PMID 16682971, PMID 16141072